SRR9275369.asm1 (Gibbons-Lab/2021_microbiome_course_data): Transport, Outer Membrane Porin
Organism: an organism or community that the file does not name
78 reactions and 2 genes.
The model file names no subsystems; reactions are grouped by the subsystem or pathway that their identifiers have in BiGG, VMH, KEGG or MetaCyc, so a group may be only a fragment of its pathway.

- (R)-Propane-1,2-diol [extracellular space] <=> (R)-Propane-1,2-diol [periplasm]. (R)-Propane-1,2-diol transport via diffusion (extracellular to periplasm), no gene assigned. MetaNetX MNXR94683.
- 3 AMP [extracellular space] <=> 3 AMP [periplasm]. 3AMP transport via diffusion (extracellular to periplasm), no gene assigned. MetaNetX MNXR94857.
- 3 CMP [extracellular space] <=> 3 CMP [periplasm]. 3CMP transport via diffusion (extracellular to periplasm), no gene assigned. MetaNetX MNXR94861.
- Guanosine 3 phosphate [extracellular space] <=> Guanosine 3 phosphate [periplasm]. 3GMP transport via diffusion (extracellular to periplasm), no gene assigned. MetaNetX MNXR94868.
- 3 UMP [extracellular space] <=> 3 UMP [periplasm]. 3UMP transport via diffusion (extracellular to periplasm), no gene assigned. MetaNetX MNXR94983.
- 5-Dehydro-D-gluconate [extracellular space] <=> 5-Dehydro-D-gluconate [periplasm]. 5-Dehydro-D-gluconate transport via diffusion (extracellular to periplasm), no gene assigned. MetaNetX MNXR95067.
- 4-Aminobutanoate [extracellular space] <=> 4-Aminobutanoate [periplasm]. 4-aminobutyrate transport via diffusion (extracellular to periplasm), no gene assigned. Rhea 35035, 35036; MetaNetX MNXR94993.
- N-Acetyl-D-glucosamine [extracellular space] <=> N-Acetyl-D-glucosamine [periplasm]. N-Acetyl-D-glucosamine transport via diffusion (extracellular to periplasm), no gene assigned. MetaNetX MNXR95252.
- Adenine [extracellular space] <=> Adenine [periplasm]. Adenine transport via diffusion (extracellular to periplasm), no gene assigned. MetaNetX MNXR95445.
- D-Alanyl-D-alanine [extracellular space] <=> D-Alanyl-D-alanine [periplasm]. D-alanyl-D-alanine (DalaDala) transport via diffusion (extracellular to periplasm), no gene assigned. MetaNetX MNXR95679.
- L-Alanine [extracellular space] <=> L-Alanine [periplasm]. L-alanine transport via diffusion (extracellular to periplasm), no gene assigned. MetaNetX MNXR95706.
- AMP [extracellular space] <=> AMP [periplasm]. AMP transport via diffusion (extracellular to periplasm), no gene assigned. MetaNetX MNXR95830.
- N-Acetyl-D-glucosamine(anhydrous)N-Acetylmuramic acid [extracellular space] <=> N-Acetyl-D-glucosamine(anhydrous)N-Acetylmuramic acid [periplasm]. GlcNAc-anhMurNAc transport via diffusion (extracellular to periplasm), no gene assigned. MetaNetX MNXR95839.
- L-Arginine [extracellular space] <=> L-Arginine [periplasm]. L-arginine transport via diffusion (extracellular to periplasm), no gene assigned. Rhea 32143, 32144; MetaNetX MNXR95951.
- L-Asparagine [extracellular space] <=> L-Asparagine [periplasm]. L-asparagine transport via diffusion (extracellular to periplasm), no gene assigned. MetaNetX MNXR96069.
- L-Aspartate [extracellular space] <=> L-Aspartate [periplasm]. L-aspartate transport via diffusion (extracellular to periplasm), no gene assigned. MetaNetX MNXR96107.
- Beta-Alanine [extracellular space] <=> Beta-Alanine [periplasm]. Beta-alanine transport via diffusion (extracellular to periplasm), no gene assigned. MetaNetX MNXR95682.
- Cadmium [extracellular space] <=> Cadmium [periplasm]. Cadmium (Cd+2) transport via diffusion (extracellular to periplasm), no gene assigned. Rhea 28707, 28708; MetaNetX MNXR96499.
- N,N'-diacetylchitobiose [extracellular space] <=> N,N'-diacetylchitobiose [periplasm]. Chitobiose transport via diffusion (extracellular to periplasm), no gene assigned. MetaNetX MNXR138171.
- Cellobiose [extracellular space] <=> Cellobiose [periplasm]. Cellobiose transport transport via diffusion extracellular to periplasm, no gene assigned. MetaNetX MNXR96760.
- CMP [extracellular space] <=> CMP [periplasm]. CMP transport via diffusion (extracellular to periplasm), no gene assigned. MetaNetX MNXR96806.
- Chloramphenicol [extracellular space] <=> Chloramphenicol [periplasm]. Chloramphenicol transport via diffusion (extracellular to periplasm), no gene assigned. Rhea 35287, 35288; MetaNetX MNXR96808.
- CO2 [extracellular space] <=> CO2 [periplasm]. CO2 transport via diffusion (extracellular to periplasm), spontaneous (no gene). MetaNetX MNXR96810.
- L-Carnitine [extracellular space] <=> L-Carnitine [periplasm]. L-carnitine transport via diffusion (extracellular to periplasm), no gene assigned. Rhea 34959, 34960; MetaNetX MNXR96906.
- D-Serine [extracellular space] <=> D-Serine [periplasm]. D-serine transport via diffusion (extracellular to periplasm), no gene assigned. Rhea 29455, 29456; MetaNetX MNXR97799.
- Ethanolamine [extracellular space] <=> Ethanolamine [periplasm]. Ethanolamine transport via diffusion (extracellular), no gene assigned. Rhea 32747, 32748; MetaNetX MNXR97974.
- Fe2+ [extracellular space] <=> Fe2+ [periplasm]. Iron (II) transport via diffusion (extracellular to periplasm), encoded by k141_51_360. Rhea 28486, 28487; MetaNetX MNXR99505.
- D-Glucose 1-phosphate [extracellular space] <=> D-Glucose 1-phosphate [periplasm]. D-glucose 1-phosphate transport via diffusion, no gene assigned. MetaNetX MNXR99849.
- Sn-Glycero-3-phosphocholine [extracellular space] <=> Sn-Glycero-3-phosphocholine [periplasm]. Glycero-3-phosphocholine transport via diffusion (extracellular to periplasm), no gene assigned. Rhea 32911, 32912; MetaNetX MNXR99874.
- Sn-Glycero-3-phosphoethanolamine [extracellular space] <=> Sn-Glycero-3-phosphoethanolamine [periplasm]. Glycero-3-phosphoethanolamine transport via diffusion (extracellular to periplasm), no gene assigned. MetaNetX MNXR99884.
- Sn-Glycero-3-phospho-1-inositol [extracellular space] <=> Sn-Glycero-3-phospho-1-inositol [periplasm]. Glycero-3-phospho-1-inositol transport via diffusion (extracellular to periplasm), no gene assigned. Rhea 32915, 32916; MetaNetX MNXR99888.
- D-Gluconate [extracellular space] <=> D-Gluconate [periplasm]. D-gluconate transport via diffusion (extracellular to periplasm), no gene assigned. MetaNetX MNXR100210.
- L-Glutamine [extracellular space] <=> L-Glutamine [periplasm]. L-glutamine transport via diffusion (extracellular to periplasm), no gene assigned. MetaNetX MNXR100259.
- Glycine betaine [extracellular space] <=> Glycine betaine [periplasm]. Glycine betaine transport via diffusion (extracellular to periplasm), no gene assigned. Rhea 28943, 28944; MetaNetX MNXR100317.
- Glycerol 2-phosphate [extracellular space] <=> Glycerol 2-phosphate [periplasm]. Glycerol-2-phosphate transport via diffusion (extracellular to periplasm), no gene assigned. MetaNetX MNXR100319.
- GMP [extracellular space] <=> GMP [periplasm]. GMP transport via diffusion (extracellular to periplasm), no gene assigned. MetaNetX MNXR100386.
- Guanosine [extracellular space] <=> Guanosine [periplasm]. Guanosine transport via diffusion (extracellular to periplasm), no gene assigned. MetaNetX MNXR100433.
- H2O [extracellular space] <=> H2O [periplasm]. H2O transport via diffusion (extracellular to periplasm), spontaneous (no gene). Rhea 29667, 29668; MetaNetX MNXR98641.
- L-Histidine [extracellular space] <=> L-Histidine [periplasm]. L-histidine transport via diffusion (extracellular to periplasm), no gene assigned. MetaNetX MNXR100649.
- Hexanoate (n-C6:0) [extracellular space] <=> Hexanoate (n-C6:0) [periplasm]. Hexanoate transport via diffusion (extracellular to periplasm), no gene assigned. MetaNetX MNXR100750.
- L-Idonate [extracellular space] <=> L-Idonate [periplasm]. L-idonate transport via diffusion (extracellular to periplasm), no gene assigned. MetaNetX MNXR100804.
- L-Isoleucine [extracellular space] <=> L-Isoleucine [periplasm]. L-isoleucine transport via diffusion (extracellular to periplasm), no gene assigned. MetaNetX MNXR100824.
- L-alanine-L-glutamate [extracellular space] <=> L-alanine-L-glutamate [periplasm]. L-alanyl-L-glutamate transport via diffusion (extracellular to periplasm), no gene assigned. Rhea 35135, 35136; MetaNetX MNXR101005.
- L-Leucine [extracellular space] <=> L-Leucine [periplasm]. L-leucine transport via diffusion (extracellular to periplasm), no gene assigned. MetaNetX MNXR101057.
- L-Lysine [extracellular space] <=> L-Lysine [periplasm]. L-lysine transport via diffusion (extracellular to periplasm), no gene assigned. MetaNetX MNXR101269.
- D-Mannose [extracellular space] <=> D-Mannose [periplasm]. D-mannose transport via diffusion (extracellular to periplasm), no gene assigned. MetaNetX MNXR101402.
- Methanol [extracellular space] <=> Methanol [periplasm]. Methanol transport via diffusion (extracellular to periplasm), spontaneous (no gene). Rhea 34871, 34872; MetaNetX MNXR101464.
- D-Methionine [extracellular space] <=> D-Methionine [periplasm]. D-methionine transport via diffusion (extracellular to periplasm), no gene assigned. Rhea 34911, 34912; MetaNetX MNXR101473.
- L-Methionine [extracellular space] <=> L-Methionine [periplasm]. L-methionine transport via diffusion (extracellular to periplasm), no gene assigned. MetaNetX MNXR101493.
- Magnesium [extracellular space] <=> Magnesium [periplasm]. Magnesium (Mg+2) transport via diffusion (extracellular to periplasm), no gene assigned. Rhea 29827, 29828; MetaNetX MNXR101507.
- S-Methyl-L-methionine [extracellular space] <=> S-Methyl-L-methionine [periplasm]. S-methyl-L-methionine transport via diffusion (extracellular to periplasm), no gene assigned. MetaNetX MNXR101659.
- Ammonium [extracellular space] <=> Ammonium [periplasm]. Ammonia transport via diffusion (extracellular to periplasm), spontaneous (no gene). Rhea 28747, 28748; MetaNetX MNXR101950.
- Nickel [extracellular space] <=> Nickel [periplasm]. Nickel transport via diffusion (extracellular to periplasm), no gene assigned. Rhea 29831, 29832; MetaNetX MNXR101958.
- Nitrate [extracellular space] <=> Nitrate [periplasm]. Nitrate transport via diffusion (extracellular to periplasm), no gene assigned. Rhea 34923, 34924; MetaNetX MNXR101992.
- O2 [extracellular space] <=> O2 [periplasm]. Oxygen transport via diffusion (extracellular to periplasm), spontaneous (no gene). MetaNetX MNXR102090.
- Ornithine [extracellular space] <=> Ornithine [periplasm]. Ornithine transport via diffusion (extracellular to periplasm), no gene assigned. MetaNetX MNXR102223.
- Phenylacetaldehyde [extracellular space] <=> Phenylacetaldehyde [periplasm]. Phenethylacetaldehyde transport via diffusion (extracellular to periplasm), no gene assigned. MetaNetX MNXR102312.
- Phenethylamine [extracellular space] <=> Phenethylamine [periplasm]. Phenethylamine transport via diffusion (extracellular to periplasm), no gene assigned. Rhea 29743, 29744; MetaNetX MNXR102462.
- Propionate (n-C3:0) [extracellular space] <=> Propionate (n-C3:0) [periplasm]. Propionate transport via diffusion, no gene assigned. MetaNetX MNXR103094.
- Phosphonate [extracellular space] <=> Phosphonate [periplasm]. Phosphonate transport via diffusion (extracellular to periplasm), no gene assigned. MetaNetX MNXR103151.
- L-Proline [extracellular space] <=> L-Proline [periplasm]. L-proline transport via diffusion (extracellular to periplasm), no gene assigned. MetaNetX MNXR103213.
- O-Phospho-L-serine [extracellular space] <=> O-Phospho-L-serine [periplasm]. Phospho-L-serine transport via diffusion (extracellular to periplasm), no gene assigned. MetaNetX MNXR103246.
- Putrescine [extracellular space] <=> Putrescine [periplasm]. Putrescine transport via diffusion (extracellular to periplasm), no gene assigned. MetaNetX MNXR103339.
- Alpha-D-Ribose 5-phosphate [extracellular space] <=> Alpha-D-Ribose 5-phosphate [periplasm]. Ribose 5-phosphate transport via diffusion (extracellular to periplasm), no gene assigned. MetaNetX MNXR103411.
- Raffinose [extracellular space] <=> Raffinose [periplasm]. Raffinose transport transport via diffusion extracellular to periplasm, no gene assigned. MetaNetX MNXR103418.
- Selenate [extracellular space] <=> Selenate [periplasm]. Selenate transport via diffusion (extracellular to periplasm), no gene assigned. Rhea 34887, 34888; MetaNetX MNXR104327.
- Shikimate [extracellular space] <=> Shikimate [periplasm]. Shikimate transport via diffusion (extracellular to periplasm), no gene assigned. MetaNetX MNXR104394.
- Selenite [extracellular space] <=> Selenite [periplasm]. Selenite transport via diffusion (extracellular to periplasm), no gene assigned. Rhea 34891, 34892; MetaNetX MNXR104325.
- Sulfate [extracellular space] <=> Sulfate [periplasm]. Sulfate transport via diffusion (extracellular to periplasm), no gene assigned. Rhea 34983, 34984; MetaNetX MNXR104469.
- Sucrose [extracellular space] <=> Sucrose [periplasm]. Sucrose transport transport via diffusion (extracellular to periplasm), no gene assigned. MetaNetX MNXR104641.
- Sucrose [periplasm] => Sucrose [cytosol]. Sucrose transport via permease, encoded by k141_39_59. MetaNetX MNXR104641.
- L-Threonine O-3-phosphate [extracellular space] <=> L-Threonine O-3-phosphate [periplasm]. Phospho-L-threonine transport via diffusion (extracellular to periplasm), no gene assigned. MetaNetX MNXR104845.
- Trehalose [extracellular space] <=> Trehalose [periplasm]. Trehalose transport via diffusion (extracellular to periplasm), no gene assigned. Rhea 17629, 17630; MetaNetX MNXR104933.
- UMP [extracellular space] <=> UMP [periplasm]. UMP transport via diffusion (extracellular to periplasm), no gene assigned. Rhea 27926, 27927; MetaNetX MNXR105127.
- Urate [extracellular space] <=> Urate [periplasm]. Uric acid transport, no gene assigned.
- Uracil [extracellular space] <=> Uracil [periplasm]. Uracil transport via diffusion (extracellular to periplasm), no gene assigned. Rhea 27318, 27319; MetaNetX MNXR105147.
- L-Valine [extracellular space] <=> L-Valine [periplasm]. L-valine transport via diffusion (extracellular to periplasm), no gene assigned. Rhea 29703, 29704; MetaNetX MNXR105190.
- D-Xylose [extracellular space] <=> D-Xylose [periplasm]. D-xylose transport via diffusion (extracellular to periplasm), no gene assigned. MetaNetX MNXR105270.